2420309.3 (emmamglass/PATHGENN): Lysine biosynthesis
Organism: Streptococcus sp. FDAARGOS_521
5 reactions and 10 genes.
The model file names no subsystems; reactions are grouped by the subsystem or pathway that their identifiers have in BiGG, VMH, KEGG or MetaCyc, so a group may be only a fragment of its pathway.
Identifiers like sag:SAG0019 are KEGG genes, often of other species, which seem to stand in for this genome's matching genes.

- N-acetyl-LL-2,6-diaminopimelate + 2-Oxoglutarate <-> L-2-Acetamido-6-oxopimelate + L-Glutamate in the cytosol. Acetyl-L,L-diaminopimelate aminotransferase (EC 2.6.1.-), encoded by sag:SAG0019.
- L-2-Aminoadipate + 2-Oxoglutarate <-> 2-Oxoadipate + L-Glutamate in the cytosol. 2-Aminoadipic Aminotransferase (EC 2.6.1.39), encoded by cbv:U729_3043 or cthd:CDO33_18285.
- N-Succinyl-L-2,6-diaminopimelate + H2O <-> LL-2,6-Diaminopimelate + Succinate in the cytosol. N-Succinyl-LL-2,6-diaminoheptanedioate amidohydrolase (EC 3.5.1.18), encoded by sag:SAG1640 or stl:stu1127.
- meso-2,6-Diaminopimelate + ATP + UDP-N-acetylmuramoyl-L-alanyl-D-glutamate -> UDP-N-acetylmuramoyl-L-alanyl-D-gamma-glutamyl-meso-2-6-diaminopimelate + ADP + Phosphate + H+ in the cytosol. Udp-N-Acetylmuramoyl-L-Alanyl-D-Glutamate:(L)-Meso-2,6-Diaminoheptanedioate Gamma-Ligase (Adp-Forming) (EC 6.3.2.13), encoded by smur:BWP33_05770.
- Ala-Ala + UDP-N-acetylmuramoyl-L-alanyl-D-gamma-glutamyl-meso-2-6-diaminopimelate + ATP <-> UDP-N-acetylmuramoyl-L-alanyl-D-glutamyl-6-carboxy-L-lysyl-D-alanyl- D-alanine + ADP + Phosphate + H+ in the cytosol. UDP-N-acetylmuramoyl-L-alanyl-D-glutamyl-meso-2,6-diaminopimeloyl-D-alanyl-D-alanine synthetase (EC 6.3.2.10, 6.3.2.15), encoded by slac:SKTS_14590 or hmo:HM1_1592 or sag:SAG0768 or halk:CUU95_12670.